Phenylobacterium-zucineum (paromita98/RECONSTRUCTION-OF-GENOME-SCALE-METABOLIC-MODEL): beta-alanine degradation II
Organism: Phenylobacterium zucineum
5 reactions and 3 genes.

1. 3-Oxopropanoate:NAD+ oxidoreductase (decarboxylating, CoA-acetylating) (rxn00501_c0), EC 1.2.1.18
   NAD + CoA + 3-Oxopropanoate → CO2 + NADH + Acetyl-CoA  (cytosol)
   Genes: NC_011144_1_202671_204122 or NC_011144_1_2230139_2228661 or NC_011144_1_2827371_2826100

2. 3-Oxopropanoate:NADP+ oxidoreductase (decarboxylating, CoA-acetylating) (rxn00502_c0), EC 1.2.1.18
   NADP + CoA + 3-Oxopropanoate → CO2 + NADPH + Acetyl-CoA  (cytosol)
   Genes: NC_011144_1_202671_204122 or NC_011144_1_2230139_2228661 or NC_011144_1_2827371_2826100

3. 3-oxopropanoate:NADP+ oxidoreductase (CoA-malonylating) (rxn00532_c0), EC 1.2.1.18
   NADP + CoA + 3-Oxopropanoate ⇌ H+ + NADPH + Malonyl-CoA  (cytosol)
   Genes: NC_011144_1_202671_204122 or NC_011144_1_2230139_2228661 or NC_011144_1_2827371_2826100

4. L-Alanine:3-oxopropanoate aminotransferase (rxn00656_c0), EC 2.6.1.18
   L-Alanine + 3-Oxopropanoate ⇌ Pyruvate + beta-Alanine  (cytosol)

5. L-Alanine:3-oxopropanoate aminotransferase (rxn02925_c0), EC 2.6.1.18
   L-Alanine + 3-Oxo-2-methylpropanoate ⇌ Pyruvate + L-3-Amino-isobutyrate  (cytosol)